# Phospholipid Biosynthesis CL(19:0cycw7/10:0(3-OH)/10:0/10:0) (SMP0122191, PW123499)

Organism: Pseudomonas aeruginosa
Category: Metabolite Pathway / Metabolic
Propagated by homology from SMP0002003

## Description
Phospholipids are membrane components in P. aeruginosa. All phospholipids contain sn-glycerol-3-phosphate esterified with fatty acids at the sn-1 and sn-2 positions. The reaction starts from a glycerone phosphate (dihydroxyacetone phosphate) produced in glycolysis. The glycerone phosphate is transformed into an sn-glycerol 3-phosphate (glycerol 3 phosphate) by NADPH-driven glycerol-3-phosphate dehydrogenase. sn-Glycerol 3-phosphate is transformed to a 1-acyl-sn-glycerol 3-phosphate (lysophosphatidic acid). This can be achieved by an sn-glycerol-3-phosphate acyltransferase that interacts either with a long-chain acyl-CoA or with an acyl-[acp]. The 1-acyl-sn-glycerol 3-phosphate is transformed into a 1,2-diacyl-sn-glycerol 3-phosphate (phosphatidic acid) through a 1-acylglycerol-3-phosphate O-acyltransferase. This compound is then converted into a CPD-diacylglycerol through a CTP phosphatidate cytididyltransferase. CPD-diacylglycerol can be transformed either into an L-1-phosphatidylserine or an L-1-phosphatidylglycerol-phosphate through a phosphatidylserine synthase or a phosphatidylglycerophosphate synthase, respectively. The L-1-phosphatidylserine transforms into L-1-phosphatidylethanolamine through a phosphatidylserine decarboxylase. On the other hand, L-1-phosphatidylglycerol-phosphate gets transformed into an L-1-phosphatidyl-glycerol through a phosphatidylglycerophosphatase. These 2 products combine to produce a cardiolipin and an ethanolamine. The L-1 phosphatidyl-glycerol can also interact with cardiolipin synthase resulting in a glycerol and a cardiolipin.

## Steps
1. Dihydroxyacetone phosphate + Hydrogen Ion + NADPH => NADP + Glycerol 3-phosphate; catalyst: glycerol-3-phosphate dehydrogenase (aerobic); EC 1.1.1.94
2. CDP-DG(10:0/10:0) + Glycerol 3-phosphate => Cytidine monophosphate + PGP(10:0/10:0) + Hydrogen Ion; EC 2.7.8.5
3. PGP(10:0/10:0) + Water => PG(10:0/10:0) + Phosphate; catalyst: phosphatidylglycerophosphatase
4. PG(10:0/10:0) + PG(19:0cycw7/10:0(3-OH)) => Glycerol + CL(19:0cycw7/10:0(3-OH)/10:0/10:0); catalyst: cardiolipin synthase (clsA); EC 2.7.8.-
5. acyl-[acp] + Glycerol 3-phosphate => a holo-[acyl-carrier protein] + LPA(19:0cycw7/0:0); catalyst: Glycerol-3-phosphate acyltransferase (plsB); EC 2.3.1.15
6. 3-Hydroxydecanoyl-CoA + LPA(19:0cycw7/0:0) => Coenzyme A + PA(19:0cycw7/10:0(3-OH))
7. Cytidine triphosphate + Hydrogen Ion + PA(19:0cycw7/10:0(3-OH)) => CDP-DG(19:0cycw7/10:0(3-OH)) + Pyrophosphate
8. L-Serine + CDP-DG(19:0cycw7/10:0(3-OH)) => Cytidine monophosphate + PS(19:0cycw7/10:0(3-OH)) + Hydrogen Ion
9. PS(19:0cycw7/10:0(3-OH)) + Hydrogen Ion => PE(19:0cycw7/10:0(3-OH)) + Carbon dioxide; catalyst: Phosphatidylserine decarboxylase proenzyme (psd)
10. PE(19:0cycw7/10:0(3-OH)) + PG(10:0/10:0) => Ethanolamine + CL(19:0cycw7/10:0(3-OH)/10:0/10:0)
11. LPA(19:0cycw7/0:0) + acyl-[acp] => a holo-[acyl-carrier protein] + PA(19:0cycw7/10:0(3-OH)); EC 2.3.1.51
12. 11,12-Methyleneoctadecanoyl-CoA + Glycerol 3-phosphate => Coenzyme A + LPA(19:0cycw7/0:0); catalyst: Glycerol-3-phosphate acyltransferase (plsB)

## Linked pathways
Glycolysis and Pyruvate Dehydrogenase (SMP0000807) via Dihydroxyacetone phosphate

## Proteins
Cardiolipin synthase A (clsA, B7V5T6); acyl-[acp]; Phosphatidylserine decarboxylase proenzyme (psd, A6VD70); Glycerol-3-phosphate acyltransferase (plsB, B7V2U0)

## Metabolites
11,12-Methyleneoctadecanoyl-CoA; 3-Hydroxydecanoyl-CoA; CDP-DG(10:0/10:0); CDP-DG(19:0cycw7/10:0(3-OH)); CL(19:0cycw7/10:0(3-OH)/10:0/10:0); Carbon dioxide; Coenzyme A; Cytidine monophosphate; Cytidine triphosphate; Dihydroxyacetone phosphate; Ethanolamine; Glycerol; Glycerol 3-phosphate; Hydrogen Ion; L-Serine; LPA(19:0cycw7/0:0); NADP; NADPH; PA(19:0cycw7/10:0(3-OH)); PE(19:0cycw7/10:0(3-OH)); PG(10:0/10:0); PG(19:0cycw7/10:0(3-OH)); PGP(10:0/10:0); PS(19:0cycw7/10:0(3-OH)); Phosphate; Pyrophosphate; Water; a holo-[acyl-carrier protein]

## References
PMID 17038190, PMID 28767643, PMID 8654980, PMID 10984043, PMID 19047519